One subsystem of Path2Models BMID000000141608, a genome-scale metabolic model of Desulfovibrio magneticus (strain ATCC 700980 / DSM 13731 / RS-1): 2 reactions and 7 genes.
The model assigns no subsystems; reactions are grouped by the KEGG pathway of their KEGG reaction, so a group may be only a fragment of its pathway. Arrows are two-way because the pipeline did not curate directions.

1. L-tyrosine:2-oxoglutarate aminotransferase, EC 2.6.1.1, 2.6.1.5, 2.6.1.57, 2.6.1.9
   2-oxoglutarate + L-tyrosine zwitterion <=> 3-(4-hydroxyphenyl)pyruvate + L-glutamate  (intracellular)
   Genes: DMR_34740 or DMR_45930 or DMR_19340 or DMR_39240 or MetaCyc_GHJL_3861_MONOMER

2. Prephenate:NAD+ oxidoreductase(decarboxylating), EC 1.3.1.12, 1.3.1.43, 1.3.1.52
   prephenate + NAD(+) <=> NADH(2-) + CO(2) + 3-(4-hydroxyphenyl)pyruvate  (intracellular)
   Genes: DMR_05330 or MetaCyc_GHJL_539_MONOMER

Genes: DMR_34740, DMR_45930, DMR_19340, DMR_39240, MetaCyc_GHJL_3861_MONOMER, DMR_05330, MetaCyc_GHJL_539_MONOMER

Subsystem: Novobiocin biosynthesis